Plant polysaccharide degradation in Enterobacter nov ERR2221289
Subsystem of AGORA2 Enterobacter nov ERR2221289, a genome-scale metabolic model of Enterobacter nov ERR2221289, version 2.01. It holds 3 reactions and 2 genes.

1. a-galactosidase (melibiose) (GALS3), EC 3.2.1.22
   Water + Melibiose -> D-Galactose + D-glucose  (cytosol)
   Genes: ERR2221289.contigs.RAST.CDS.860 or ERR2221289.contigs.RAST.CDS.1102

2. a-galactosidase (stachyose) (STYSGH), EC 3.2.1.22
   Water + Stachyose <-> D-Galactose + Raffinose  (cytosol)
   Genes: ERR2221289.contigs.RAST.CDS.1102 or ERR2221289.contigs.RAST.CDS.860

3. Raffinose galactohydrolase (RAFGH), EC 3.2.1.22
   Water + Raffinose -> D-Galactose + Sucrose  (cytosol)
   Genes: ERR2221289.contigs.RAST.CDS.1102 or ERR2221289.contigs.RAST.CDS.860